Lactobacillus paracasei strain TK1501 (Tjmoutinho/Lactobacillus): Retinol metabolism
Organism: Lacticaseibacillus paracasei
4 reactions and 3 genes.
The model file names no subsystems; reactions are grouped by the subsystem or pathway that their identifiers have in BiGG, VMH, KEGG or MetaCyc, so a group may be only a fragment of its pathway.

1. Palmitoyl-CoA:retinol O-acyltransferase (rxn01701_c), EC 2.3.1.76
   Palmitoyl-CoA + Retinol <-> CoA + Retinol palmitate  (cytosol)
   Genes: 1597_._127_._peg_._926

2. Acyl-CoA:retinol O-acyltransferase (rxn06160_c), EC 2.3.1.76
   Retinol + Acyl-CoA <-> CoA + H+ + Retinyl ester  (cytosol)
   Genes: 1597_._127_._peg_._926

3. Retinol:NAD+ oxidoreductase (rxn01530_c), EC 1.1.1.1, 1.1.1.105
   NAD + Retinol <-> NADH + H+ + Retinal  (cytosol)
   Genes: 1597_._127_._peg_._2171 or 1597_._127_._peg_._737

4. Palmitoyl-CoA:retinol O-acyltransferase (rxn11892_c), EC 2.3.1.76
   Palmitoyl-CoA + 11-cis-Retinol <-> CoA + 11-cis-Retinyl palmitate  (cytosol)
   Genes: 1597_._127_._peg_._926

Genes: 1597_._127_._peg_._926, 1597_._127_._peg_._2171, 1597_._127_._peg_._737